1203465.3 (emmamglass/ProbioticsAndWomensHealth): Glyoxylate and dicarboxylate metabolism
Organism: Bacteroides timonensis AP1
10 reactions and 16 genes.
The model file names no subsystems; reactions are grouped by the subsystem or pathway that their identifiers have in BiGG, VMH, KEGG or MetaCyc, so a group may be only a fragment of its pathway.
The model names genes by KEGG entries, such as bcel:BcellWH2_03031. These are probably homologs, not this organism's own genes.

1. CAT, EC 1.11.1.21, 1.11.1.6
   2 H2O2 => 2 H2O + O2  (cytosol)
   Genes: bcel:BcellWH2_03031

2. Phosphoglycolate Phosphatase, Glyoxysomal, EC 3.1.3.18
   2-Phosphoglycolate + H2O => Phosphate + Glycolate  (cytosol)
   Genes: bcel:BcellWH2_04058 or bzg:C4H11_04190

3. (S)-2-Hydroxy-Acid Oxidase, EC 1.1.3.15
   O2 + Glycolate => H2O2 + Glyoxalate  (cytosol)
   Genes: ftc:DA46_2022

4. Glycolate dehydrogenase (NAD), EC 1.1.1.26, 1.1.1.29, 1.1.99.14
   NAD + Glycolate <=> NADH + Glyoxalate + H+  (cytosol)
   Genes: bcel:BcellWH2_00634 or bcel:BcellWH2_00603

5. 2-Keto-4-Hydroxyglutaric Aldolase, EC 4.1.3.16, 4.1.3.42
   4-Hydroxy-2-oxoglutarate <=> Pyruvate + Glyoxalate  (cytosol)
   Genes: bcel:BcellWH2_05214

6. Formyltetrahydrofolate Hydrolase, EC 3.5.1.10
   H2O + 10-Formyltetrahydrofolate <=> Formate + H+ + Tetrahydrofolate  (cytosol)
   Genes: bcel:BcellWH2_05049

7. Nad+ Oxidoreductase, EC 1.17.1.9, 1.2.1.2
   NAD + Formate => NADH + CO2  (cytosol)
   Genes: tos:Theos_1375

8. Aminomethyltransferase, EC 1.4.4.2, 1.8.1.4, 2.1.2.10
   NAD + Glycine + Tetrahydrofolate <=> NADH + CO2 + NH3 + 5-10-Methylenetetrahydrofolate  (cytosol)
   Genes: bcel:BcellWH2_03584 or bcel:BcellWH2_02863 or bcel:BcellWH2_00578 or bcel:BcellWH2_03246 or bcel:BcellWH2_04386

9. 1,2-Ethanediol:Nad+ Oxidoreductase, EC 1.1.1.77
   1,2-Ethanediol + NAD <=> NADH + H+ + Glycolaldehyde  (cytosol)
   Genes: bcel:BcellWH2_00070

10. (2S)-ethylmalonyl-CoA epimerase, EC 5.1.99.1
   Ethylmalonyl-CoA <=> (2R)-ethylmalonyl-CoA  (cytosol)
   Genes: bcel:BcellWH2_04429

Genes: ftc:DA46_2022, bcel:BcellWH2_03584, bcel:BcellWH2_02863, bcel:BcellWH2_00578, bcel:BcellWH2_03246, bcel:BcellWH2_04386, tos:Theos_1375, bcel:BcellWH2_03031, bcel:BcellWH2_04058, bzg:C4H11_04190, bcel:BcellWH2_05049, bcel:BcellWH2_00634, bcel:BcellWH2_00603, bcel:BcellWH2_05214, bcel:BcellWH2_00070, bcel:BcellWH2_04429